Path2Models BMID000000140244: Atrazine degradation
Organism: Rhodobacter sphaeroides (strain KD131 / KCTC 12085)
2 reactions and 7 genes.
The model assigns no subsystems; reactions are grouped by the KEGG pathway of their KEGG reaction, so a group may be only a fragment of its pathway. Arrows are two-way because the pipeline did not curate directions.

1. Urea amidohydrolase (MNXR5297_i), EC 3.5.1.5
   2 H(+) + urea + H2O ⇌ CO(2) + 2 NH4(+)  (intracellular)
   Genes: RSKD131_1633 or RSKD131_1637 or RSKD131_1638 or MetaCyc_GH1P_1655_MONOMER or MetaCyc_GH1P_1659_MONOMER or MetaCyc_GH1P_1660_MONOMER

2. urea-1-carboxylate amidohydrolase (MNXR681_i), EC 3.5.1.54
   3 H(+) + urea-1-carboxylate + H2O ⇌ 2 CO(2) + 2 NH4(+)  (intracellular)
   Genes: MetaCyc_GH1P_3670_MONOMER